One subsystem of E. coli iJR904 (bioasp/meneco-pp), a genome-scale metabolic model of an organism or community that the file does not name: 35 reactions.
The model file names no subsystems; reactions are grouped by the subsystem or pathway that their identifiers have in BiGG, VMH, KEGG or MetaCyc, so a group may be only a fragment of its pathway.

1. ATP synthase (four protons for one ATP) (periplasm), EC 3.6.3.14
   ADP C10H12N5O10P2 [cytosol] + 4 H+ [periplasm] + Phosphate [cytosol] <-> ATP C10H12N5O13P3 [cytosol] + 3 H+ [cytosol] + H2O [cytosol]

2. Carnitine-CoA Ligase
   ATP C10H12N5O13P3 + CoA + L-Carnitine -> ADP C10H12N5O10P2 + L-Carnitinyl-CoA + Phosphate  (cytosol)

3. Carnitine-CoA racemase, EC 5.1.1
   L-Carnitinyl-CoA <-> D-carnitinyl-CoA  (cytosol)

4. Crotonobetainyl-CoA: carnitine CoA transferase, EC 2.8.3.21
   L-Carnitine + Crotonobetainyl-CoA <-> Crotonobetaine + L-Carnitinyl-CoA  (cytosol)

5. Crotonobetaine-CoA Ligase
   ATP C10H12N5O13P3 + CoA + Crotonobetaine -> ADP C10H12N5O10P2 + Phosphate + Crotonobetainyl-CoA  (cytosol)

6. D-Carnitine-CoA Ligase
   ATP C10H12N5O13P3 + CoA + crn-D -> ADP C10H12N5O10P2 + Phosphate + D-carnitinyl-CoA  (cytosol)

7. Cytochrome oxidase bd (ubiquinol-8: 2 protons) (periplasm)
   2 H+ [cytosol] + 0.5 O2 [cytosol] + Ubiquinol-8 [cytosol] -> H2O [cytosol] + Ubiquinone-8 [cytosol] + 2 H+ [periplasm]

8. Cytochrome oxidase bo3 (ubiquinol-8: 4 protons) (periplasm)
   4 H+ [cytosol] + 0.5 O2 [cytosol] + Ubiquinol-8 [cytosol] -> H2O [cytosol] + Ubiquinone-8 [cytosol] + 4 H+ [periplasm]

9. Formate dehydrogenase (quinone-8) (periplasm)
   Formate [periplasm] + 2 H+ [cytosol] + Ubiquinone-8 [cytosol] -> CO2 [cytosol] + Ubiquinol-8 [cytosol] + H+ [periplasm]

10. Glycerol-3-phosphate dehydrogenase (ubiquinone-8)
   Glycerol 3-phosphate + Ubiquinone-8 -> Dihydroxyacetone phosphate + Ubiquinol-8  (cytosol)

11. Glucose dehydrogenase (ubiquinone-8 as acceptor) (periplasm)
   glc-D [periplasm] + H2O [periplasm] + Ubiquinone-8 [cytosol] -> D-Gluconate [periplasm] + Ubiquinol-8 [cytosol] + H+ [periplasm]

12. Hydrogenase (ubiquinone-8: 2 protons) (periplasm)
   Hydrogen [cytosol] + 2 H+ [cytosol] + Ubiquinone-8 [cytosol] -> Ubiquinol-8 [cytosol] + 2 H+ [periplasm]

13. L-Lactate dehydrogenase (ubiquinone), EC 1.1.2.3
   lac-L + Ubiquinone-8 -> Pyruvate + Ubiquinol-8  (cytosol)

14. Pyruvate oxidase
   H2O + Pyruvate + Ubiquinone-8 -> CO2 + Acetate + Ubiquinol-8  (cytosol)

15. NADH dehydrogenase (ubiquinone-8 )
   H+ + NADH + Ubiquinone-8 -> NAD+ + Ubiquinol-8  (cytosol)

16. NADPH Quinone Reductase (Ubiquinone-8)
   H+ + NADPH + Ubiquinone-8 -> NADP+ + Ubiquinol-8  (cytosol)

17. NAD transhydrogenase, EC 1.6.1.1, 1.6.1.2, 1.6.1.3
   NAD+ + NADPH -> NADP+ + NADH  (cytosol)

18. Nitrate reductase (Ubiquinol-8) (periplasm)
   2 H+ [cytosol] + Nitrate [cytosol] + Ubiquinol-8 [cytosol] -> Nitrite [cytosol] + H2O [cytosol] + Ubiquinone-8 [cytosol] + 2 H+ [periplasm]

19. Quinol monooxygenase (Ubiquinol-8)
   2 O2 + Ubiquinol-8 -> 2 H+ + 2 Superoxide anion + Ubiquinone-8  (cytosol)

20. Succinate dehydrogenase (irreversible)
   Ubiquinone-8 + Succinate -> Fumarate + Ubiquinol-8  (cytosol)

21. Thioredoxin reductase (NADPH), EC 1.6.4.5, 1.8.1.9
   H+ + NADPH + Oxidized thioredoxin -> NADP+ + Reduced thioredoxin  (cytosol)

22. Cytochrome oxidase bd (menaquinol-8: 2 protons) (periplasm)
   2 H+ [cytosol] + Menaquinol 8 [cytosol] + 0.5 O2 [cytosol] -> Menaquinone 8 [cytosol] + H2O [cytosol] + 2 H+ [periplasm]

23. Formate Dehydrogenase (menaquinone-8) (periplasm)
   Formate [periplasm] + 2 H+ [cytosol] + Menaquinone 8 [cytosol] -> CO2 [cytosol] + Menaquinol 8 [cytosol] + H+ [periplasm]

24. Dimethyl sulfoxide reductase (Menaquinol 8)
   Dimethyl sulfoxide + Menaquinol 8 -> Dimethyl sulfide + Menaquinone 8 + H2O  (cytosol)

25. Glycerol-3-phosphate dehydrogenase (menaquinone-8)
   Glycerol 3-phosphate + Menaquinone 8 -> Menaquinol 8 + Dihydroxyacetone phosphate  (cytosol)

26. Nitrate reductase (Menaquinol-8) (periplasm)
   2 H+ [cytosol] + Menaquinol 8 [cytosol] + Nitrate [cytosol] -> Nitrite [cytosol] + Menaquinone 8 [cytosol] + H2O [cytosol] + 2 H+ [periplasm]

27. Hydrogenase (menaquinone8: 2 protons) (periplasm)
   Hydrogen [cytosol] + 2 H+ [cytosol] + Menaquinone 8 [cytosol] -> Menaquinol 8 [cytosol] + 2 H+ [periplasm]

28. Quinol monooxygenase (menaquinol 8)
   Menaquinol 8 + 2 O2 -> 2 H+ + Menaquinone 8 + 2 Superoxide anion  (cytosol)

29. L-Lactate dehydrogenase (menaquinone), EC 1.1.2.3
   lac-L + Menaquinone 8 -> Pyruvate + Menaquinol 8  (cytosol)

30. Trimethylamine N-oxide reductase (menaquinol 8)
   H+ + Menaquinol 8 + Trimethylamine N-oxide -> Menaquinone 8 + H2O + Trimethylamine  (cytosol)

31. Dimethyl sulfoxide reductase (Demethylmenaquinol 8) (periplasm)
   2-Demethylmenaquinol 8 [cytosol] + Dimethyl sulfoxide [periplasm] -> Dimethyl sulfide [periplasm] + 2-Demethylmenaquinone 8 [cytosol] + H2O [periplasm]

32. Glycerol-3-phosphate dehydrogenase (demethylmenaquinone-8), EC 1.1.99.5
   2-Demethylmenaquinone 8 + Glycerol 3-phosphate -> 2-Demethylmenaquinol 8 + Dihydroxyacetone phosphate  (cytosol)

33. Trimethylamine N-oxide reductase (demethylmenaquinol 8)
   2-Demethylmenaquinol 8 + H+ + Trimethylamine N-oxide -> H2O + Trimethylamine + 2-Demethylmenaquinone 8  (cytosol)

34. Hydrogenase (Demethylmenaquinone-8: 2 protons) (periplasm), EC 1.18.99.1
   2-Demethylmenaquinone 8 [cytosol] + Hydrogen [cytosol] + 2 H+ [cytosol] -> 2-Demethylmenaquinol 8 [cytosol] + 2 H+ [periplasm]

35. NADPH Quinone Reductase (2-Demethylmenaquinone-8)
   2-Demethylmenaquinone 8 + H+ + NADPH -> 2-Demethylmenaquinol 8 + NADP+  (cytosol)

Subsystem: Oxidative Phosphorylation